A KEGG organism pathway
Organism: Rhizobium sp. S41 (Prokaryotes > Bacteria > Alphaproteobacteria > Rhizobium)
Projected from a reference pathway through KEGG orthologs, so not all of it need apply to this organism.

## Reaction sequence 1
Step 1: D-Glucose 1-phosphate => dTDP-glucose. dTTP + D-Glucose 1-phosphate <=> Diphosphate + dTDP-glucose (R02328, EC 2.7.7.24). Catalysed by glucose-1-phosphate thymidylyltransferase: BA939_17845.
Step 2: dTDP-glucose => dTDP-4-oxo-6-deoxy-D-glucose. dTDP-glucose <=> dTDP-4-oxo-6-deoxy-D-glucose + H2O (R06513, EC 4.2.1.46). Catalysed by dTDP-glucose 4,6-dehydratase: BA939_17835.
Step 3: dTDP-4-oxo-6-deoxy-D-glucose <=> dTDP-4-dehydro-beta-L-rhamnose (R06514, EC 5.1.3.13). Catalysed by dTDP-4-dehydrorhamnose 3,5-epimerase: BA939_17830.
Step 4: dTDP-4-dehydro-beta-L-rhamnose => dTDP-L-rhamnose. dTDP-L-rhamnose + NADP+ <=> dTDP-4-dehydro-beta-L-rhamnose + NADPH + H+ (R02777, EC 1.1.1.133). Catalysed by dTDP-4-dehydrorhamnose reductase: BA939_17840.

## Reaction sequence 2 (genes listed for only part of it)
Step 1: D-Ribulose 5-phosphate <=> D-Arabinose 5-phosphate. D-Arabinose 5-phosphate <=> D-Ribulose 5-phosphate (R01530, EC 5.3.1.13). Catalysed by arabinose-5-phosphate isomerase: BA939_23145.
Step 2: D-Arabinose 5-phosphate => 3-Deoxy-D-manno-octulosonate 8-phosphate. 3-Deoxy-D-manno-octulosonate 8-phosphate + Orthophosphate <=> Phosphoenolpyruvate + D-Arabinose 5-phosphate + H2O (R03254, EC 2.5.1.55). Catalysed by 2-dehydro-3-deoxyphosphooctonate aldolase (KDO 8-P synthase): BA939_01740.
Step 3: 3-Deoxy-D-manno-octulosonate 8-phosphate => 3-Deoxy-D-manno-octulosonate. Reaction R03350. No gene is listed for this step.
Step 4: 3-Deoxy-D-manno-octulosonate => CMP-3-deoxy-D-manno-octulosonate. CTP + 3-Deoxy-D-manno-octulosonate <=> Diphosphate + CMP-3-deoxy-D-manno-octulosonate (R03351, EC 2.7.7.38). Catalysed by 3-deoxy-manno-octulosonate cytidylyltransferase (CMP-KDO synthetase): BA939_09225.

## Reaction sequence 3 (genes listed for only part of it)
Step 1: Sedoheptulose 7-phosphate => D-glycero-beta-D-manno-Heptose 7-phosphate. Reaction R05645. No gene is listed for this step.
Step 2: D-glycero-beta-D-manno-Heptose 7-phosphate => D-glycero-beta-D-manno-Heptose 1,7-bisphosphate. ATP + D-glycero-beta-D-manno-Heptose 7-phosphate <=> ADP + D-glycero-beta-D-manno-Heptose 1,7-bisphosphate (R05646, EC 2.7.1.167). Catalysed by D-beta-D-heptose 7-phosphate kinase / D-beta-D-heptose 1-phosphate adenosyltransferase: BA939_17980.
Step 3: D-glycero-beta-D-manno-Heptose 1,7-bisphosphate => D-glycero-beta-D-manno-Heptose 1-phosphate. Reaction R05647. No gene is listed for this step.
Step 4: D-glycero-beta-D-manno-Heptose 1-phosphate => ADP-D-glycero-beta-D-manno-heptose. ATP + D-glycero-beta-D-manno-Heptose 1-phosphate <=> Diphosphate + ADP-D-glycero-beta-D-manno-heptose (R05644, EC 2.7.7.70). Catalysed by D-beta-D-heptose 7-phosphate kinase / D-beta-D-heptose 1-phosphate adenosyltransferase: BA939_17980.
Step 5: ADP-D-glycero-beta-D-manno-heptose <=> ADP-L-glycero-beta-D-manno-heptose (R05176, EC 5.1.3.20). Catalysed by ADP-L-glycero-D-manno-heptose 6-epimerase: BA939_17975.

## Further reactions
- UDP-glucose => UDP-glucuronate. UDP-glucose + H2O + 2 NAD+ <=> UDP-glucuronate + 2 NADH + 2 H+ (R00286, EC 1.1.1.22). Catalysed by UDPglucose 6-dehydrogenase: BA939_20365.
- CDP-3,6-dideoxy-D-glucose <=> CDP-3,6-dideoxy-D-mannose (R04266, EC 5.1.3.10). Catalysed by CDP-paratose 2-epimerase: BA939_16960.
- UDP-N-acetyl-alpha-D-glucosamine => UDP-N-acetyl-2-amino-2-deoxy-D-glucuronate. UDP-N-acetyl-alpha-D-glucosamine + 2 NAD+ + H2O <=> UDP-N-acetyl-2-amino-2-deoxy-D-glucuronate + 2 NADH + 2 H+ (R00421, EC 1.1.1.136). Catalysed by UDP-N-acetyl-D-glucosamine dehydrogenase: BA939_07515.
- D-Mannose 1-phosphate <=> GDP-mannose. GTP + D-Mannose 1-phosphate <=> Diphosphate + GDP-mannose (R00885, EC 2.7.7.13). Catalysed by mannose-1-phosphate guanylyltransferase / mannose-6-phosphate isomerase: BA939_18730.
- D-Glucose 1-phosphate <=> UDP-glucose. UTP + D-Glucose 1-phosphate <=> Diphosphate + UDP-glucose (R00289, EC 2.7.7.9). Catalysed by UTP--glucose-1-phosphate uridylyltransferase: BA939_20840, BA939_23130.
- N-Acetyl-alpha-D-glucosamine 1-phosphate => UDP-N-acetyl-alpha-D-glucosamine. UTP + N-Acetyl-alpha-D-glucosamine 1-phosphate <=> Diphosphate + UDP-N-acetyl-alpha-D-glucosamine (R00416, EC 2.7.7.23). Catalysed by bifunctional UDP-N-acetylglucosamine pyrophosphorylase / glucosamine-1-phosphate N-acetyltransferase: BA939_03615.

This pathway is O-Antigen nucleotide sugar biosynthesis - Rhizobium sp. S41.
KEGG pathway rhv00541
Class: Metabolism > Glycan biosynthesis and metabolism

## Modules complete in this genome
- dTDP-L-Rha biosynthesis, Glc-1P => dTDP-L-Rha (M00793)
